Microbial metabolism in diverse environments - Luteibacter aegosomaticola (part 1 of 2)
KEGG pathway laes01120
Organism: Luteibacter aegosomaticola (Prokaryotes > Bacteria > other Gammaproteobacteria > Luteibacter)
Genes are placed on KEGG's reference pathway by orthology. The organism may not use every step.
Class: Pathway map

[Pentose phosphate pathway (Pentose phosphate cycle) (module M00004, complete in this genome)]
(1) beta-D-Glucose 6-phosphate <=> D-Glucono-1,5-lactone 6-phosphate. beta-D-Glucose 6-phosphate + NADP+ <=> D-Glucono-1,5-lactone 6-phosphate + NADPH + H+ (R02736, EC 1.1.1.363, 1.1.1.49). Catalysed by glucose-6-phosphate 1-dehydrogenase: zwf (L2Y96_05265), zwf (L2Y96_10835), zwf (L2Y96_22310). Alternatively: beta-D-Glucose 6-phosphate + NAD+ <=> D-Glucono-1,5-lactone 6-phosphate + NADH + H+ (R10907, EC 1.1.1.363). Catalysed by glucose-6-phosphate 1-dehydrogenase: zwf.
(2) D-Glucono-1,5-lactone 6-phosphate <=> 6-Phospho-D-gluconate. D-Glucono-1,5-lactone 6-phosphate + H2O <=> 6-Phospho-D-gluconate (R02035, EC 3.1.1.31). Catalysed by 6-phosphogluconolactonase: pgl (L2Y96_22305).
(3) 6-Phospho-D-gluconate <=> D-Ribulose 5-phosphate. 6-Phospho-D-gluconate + NADP+ <=> D-Ribulose 5-phosphate + CO2 + NADPH + H+ (R01528, EC 1.1.1.44). Catalysed by 6-phosphogluconate dehydrogenase: gnd (L2Y96_08965), gndA (L2Y96_13555). Alternatively: 6-Phospho-D-gluconate + NAD+ <=> D-Ribulose 5-phosphate + CO2 + NADH + H+ (R10221, EC 1.1.1.343). Catalysed by 6-phosphogluconate dehydrogenase: gnd, gndA.
(4) D-Ribulose 5-phosphate <=> D-Xylulose 5-phosphate (R01529, EC 5.1.3.1). Catalysed by ribulose-phosphate 3-epimerase: rpe (L2Y96_19350).
(5) From the product of step 3: D-Ribulose 5-phosphate <=> D-Ribose 5-phosphate. D-Ribose 5-phosphate <=> D-Ribulose 5-phosphate (R01056, EC 5.3.1.6). Catalysed by ribose 5-phosphate isomerase A: rpiA (L2Y96_20055).
(6) D-Ribose 5-phosphate + D-Xylulose 5-phosphate <=> Sedoheptulose 7-phosphate + D-Glyceraldehyde 3-phosphate. Sedoheptulose 7-phosphate + D-Glyceraldehyde 3-phosphate <=> D-Ribose 5-phosphate + D-Xylulose 5-phosphate (R01641, EC 2.2.1.1). Catalysed by transketolase: tkt (L2Y96_04705).
(7) Sedoheptulose 7-phosphate + D-Glyceraldehyde 3-phosphate <=> D-Erythrose 4-phosphate + D-Fructose 6-phosphate (R08575, EC 2.2.1.2). Catalysed by transaldolase: tal (L2Y96_02270).
(8) D-Erythrose 4-phosphate + D-Xylulose 5-phosphate <=> D-Fructose 6-phosphate + D-Glyceraldehyde 3-phosphate. D-Fructose 6-phosphate + D-Glyceraldehyde 3-phosphate <=> D-Erythrose 4-phosphate + D-Xylulose 5-phosphate (R01067, EC 2.2.1.1). Catalysed by transketolase: tkt.
(9) D-Fructose 6-phosphate <=> alpha-D-Glucose 6-phosphate. alpha-D-Glucose 6-phosphate <=> D-Fructose 6-phosphate (R13199, EC 5.3.1.9). Catalysed by glucose-6-phosphate isomerase: pgi (L2Y96_14770).
(10) alpha-D-Glucose 6-phosphate <=> beta-D-Glucose 6-phosphate (R02739, EC 5.3.1.9). Catalysed by glucose-6-phosphate isomerase: pgi.

[Methylcitrate cycle (module M00982, complete in this genome)]
(1) Oxaloacetate + Propanoyl-CoA <=> 2-Methylcitrate. 2-Methylcitrate + CoA <=> Propanoyl-CoA + Oxaloacetate + H2O (R00931, EC 2.3.3.5). Catalysed by 2-methylcitrate synthase: prpC (L2Y96_05875).
(2) 2-Methylcitrate <=> 2-Methyl-trans-aconitate. Reaction R11263. No gene is listed for this step.
(3) 2-Methyl-trans-aconitate <=> (Z)-But-2-ene-1,2,3-tricarboxylate. Reaction R11264. No gene is listed for this step.
- Alternative to steps 2-3: 2-Methylcitrate <=> (Z)-But-2-ene-1,2,3-tricarboxylate. 2-Methylcitrate <=> (Z)-But-2-ene-1,2,3-tricarboxylate + H2O (R04424, EC 4.2.1.79). Catalysed by 2-methylcitrate dehydratase: L2Y96_05920.
(4) (Z)-But-2-ene-1,2,3-tricarboxylate <=> (2S,3R)-3-Hydroxybutane-1,2,3-tricarboxylate. (2S,3R)-3-Hydroxybutane-1,2,3-tricarboxylate <=> (Z)-But-2-ene-1,2,3-tricarboxylate + H2O (R04425, EC 4.2.1.99). Catalysed by aconitate hydratase A / 2-methylisocitrate dehydratase: acnA (L2Y96_07600).
(5) (2S,3R)-3-Hydroxybutane-1,2,3-tricarboxylate <=> Succinate. (2S,3R)-3-Hydroxybutane-1,2,3-tricarboxylate <=> Pyruvate + Succinate (R00409, EC 4.1.3.30). Catalysed by isocitrate/methylisocitrate lyase: aceA (L2Y96_01555); methylisocitrate lyase: prpB (L2Y96_05870).
(6) Succinate <=> Fumarate. Quinone + Succinate <=> Hydroquinone + Fumarate (R02164, EC 1.3.5.1). Catalysed by succinate dehydrogenase flavoprotein subunit: sdhA (L2Y96_09740); succinate dehydrogenase iron-sulfur subunit: L2Y96_09745; succinate dehydrogenase cytochrome b subunit: sdhC (L2Y96_09730); succinate dehydrogenase membrane anchor subunit: sdhD (L2Y96_09735).
(7) Fumarate <=> (S)-Malate. (S)-Malate <=> Fumarate + H2O (R01082, EC 4.2.1.2). Catalysed by fumarate hydratase, class I: L2Y96_13195; fumarate hydratase, class II: L2Y96_14035.
(8) (S)-Malate <=> Oxaloacetate. (S)-Malate + NAD+ <=> Oxaloacetate + NADH + H+ (R00342, EC 1.1.1.37). Catalysed by malate dehydrogenase: L2Y96_08955.

[Entner-Doudoroff pathway, glucose-6P => glyceraldehyde-3P + pyruvate (module M00008, complete in this genome)]
(1) beta-D-Glucose 6-phosphate <=> D-Glucono-1,5-lactone 6-phosphate. Reaction R02736 (zwf), as in step 1 of module M00004.
(2) D-Glucono-1,5-lactone 6-phosphate <=> 6-Phospho-D-gluconate. Reaction R02035 (pgl), as in step 2 of module M00004.
(3) 6-Phospho-D-gluconate <=> 2-Dehydro-3-deoxy-6-phospho-D-gluconate. 6-Phospho-D-gluconate <=> 2-Dehydro-3-deoxy-6-phospho-D-gluconate + H2O (R02036, EC 4.2.1.12). Catalysed by phosphogluconate dehydratase: edd (L2Y96_22300).
(4) 2-Dehydro-3-deoxy-6-phospho-D-gluconate <=> D-Glyceraldehyde 3-phosphate + Pyruvate (R05605, EC 4.1.2.14). Catalysed by 2-dehydro-3-deoxyphosphogluconate aldolase / (4S)-4-hydroxy-2-oxoglutarate aldolase: eda (L2Y96_22295).

[Reductive pentose phosphate cycle (Calvin cycle) (module M00165, partly present)]
(1) CO2 + D-Ribulose 1,5-bisphosphate <=> 3-Phospho-D-glycerate. Reaction R00024. No gene is listed for this step.
(2) 3-Phospho-D-glycerate <=> 3-Phospho-D-glyceroyl phosphate. ATP + 3-Phospho-D-glycerate <=> ADP + 3-Phospho-D-glyceroyl phosphate (R01512, EC 2.7.2.3). Catalysed by phosphoglycerate kinase: L2Y96_04735.
(3) 3-Phospho-D-glyceroyl phosphate <=> D-Glyceraldehyde 3-phosphate. D-Glyceraldehyde 3-phosphate + Orthophosphate + NAD+ <=> 3-Phospho-D-glyceroyl phosphate + NADH + H+ (R01061, EC 1.2.1.12). Catalysed by glyceraldehyde 3-phosphate dehydrogenase (phosphorylating): gap (L2Y96_04665).
(4) D-Glyceraldehyde 3-phosphate <=> Glycerone phosphate (R01015, EC 5.3.1.1). Catalysed by triosephosphate isomerase (TIM): tpiA (L2Y96_09000).
(5) D-Glyceraldehyde 3-phosphate + Glycerone phosphate <=> D-Fructose 1,6-bisphosphate. D-Fructose 1,6-bisphosphate <=> Glycerone phosphate + D-Glyceraldehyde 3-phosphate (R01068, EC 4.1.2.13). Catalysed by fructose-bisphosphate aldolase, class I: L2Y96_04690; fructose-bisphosphate aldolase, class I: L2Y96_08110.
(6) D-Fructose 1,6-bisphosphate <=> D-Fructose 6-phosphate. D-Fructose 1,6-bisphosphate + H2O <=> D-Fructose 6-phosphate + Orthophosphate (R00762, EC 3.1.3.11). Catalysed by fructose-1,6-bisphosphatase I: L2Y96_00485.
(7) D-Fructose 6-phosphate + D-Glyceraldehyde 3-phosphate <=> D-Erythrose 4-phosphate + D-Xylulose 5-phosphate. Reaction R01067 (tkt), as in step 8 of module M00004.
(8) D-Erythrose 4-phosphate + Glycerone phosphate <=> Sedoheptulose 1,7-bisphosphate. Sedoheptulose 1,7-bisphosphate <=> Glycerone phosphate + D-Erythrose 4-phosphate (R01829, EC 4.1.2.13). Catalysed by fructose-bisphosphate aldolase, class I: L2Y96_04690; fructose-bisphosphate aldolase, class I: L2Y96_08110.
(9) From the product of step 7: D-Erythrose 4-phosphate + D-Fructose 6-phosphate <=> Sedoheptulose 7-phosphate + D-Glyceraldehyde 3-phosphate. Reaction R08575 (tal), as in step 7 of module M00004.
(10) From the product of step 8: Sedoheptulose 1,7-bisphosphate <=> Sedoheptulose 7-phosphate. Reaction R01845. No gene is listed for this step.
(11) Sedoheptulose 7-phosphate + D-Glyceraldehyde 3-phosphate <=> D-Ribose 5-phosphate + D-Xylulose 5-phosphate. Reaction R01641 (tkt), as in step 6 of module M00004.
(12) D-Ribose 5-phosphate <=> D-Ribulose 5-phosphate. Reaction R01056 (rpiA), as in step 5 of module M00004.
(13) From the product of step 11: D-Xylulose 5-phosphate <=> D-Ribulose 5-phosphate. Reaction R01529 (rpe), as in step 4 of module M00004.
(14) D-Ribulose 5-phosphate <=> D-Ribulose 1,5-bisphosphate. Reaction R01523. No gene is listed for this step.

[Reductive citrate cycle (Arnon-Buchanan cycle) (module M00173, partly present)]
(1) Acetyl-CoA <=> Pyruvate. Reaction R01196 or R10866. No gene is listed for this step.
(2) Pyruvate <=> Phosphoenolpyruvate. ATP + Pyruvate + H2O <=> AMP + Phosphoenolpyruvate + Orthophosphate (R00199, EC 2.7.9.2). Catalysed by pyruvate, water dikinase: ppsA (L2Y96_09205).
(3) Phosphoenolpyruvate <=> Oxaloacetate. Orthophosphate + Oxaloacetate <=> H2O + Phosphoenolpyruvate + CO2 (R00345, EC 4.1.1.31). Catalysed by phosphoenolpyruvate carboxylase: ppc (L2Y96_03760).
(4) Oxaloacetate <=> (S)-Malate. Reaction R00342 (L2Y96_08955), as in step 8 of module M00982.
(5) (S)-Malate <=> Fumarate. Reaction R01082 (L2Y96_13195, L2Y96_14035), as in step 7 of module M00982.
(6) Fumarate <=> Succinate. Reaction R02164 (sdhA, L2Y96_09745, sdhC, sdhD), as in step 6 of module M00982.
(7) Succinate <=> Succinyl-CoA. ATP + Succinate + CoA <=> ADP + Orthophosphate + Succinyl-CoA (R00405, EC 6.2.1.5). Catalysed by succinyl-CoA synthetase alpha subunit: sucD (L2Y96_18425); succinyl-CoA synthetase beta subunit: sucC (L2Y96_18430).
(8) Succinyl-CoA <=> 2-Oxoglutarate. Reaction R01197. No gene is listed for this step.
(9) 2-Oxoglutarate <=> Isocitrate. Isocitrate + NADP+ <=> 2-Oxoglutarate + CO2 + NADPH + H+ (R00267, EC 1.1.1.42). Catalysed by isocitrate dehydrogenase: L2Y96_20910.
(10) Isocitrate <=> cis-Aconitate. Isocitrate <=> cis-Aconitate + H2O (R01900, EC 4.2.1.3). Catalysed by aconitate hydratase: acnA.
(11) cis-Aconitate <=> Citrate. Citrate <=> cis-Aconitate + H2O (R01325, EC 4.2.1.3). Catalysed by aconitate hydratase: acnA.
(12) Citrate <=> (3S)-Citryl-CoA. Reaction R01322. No gene is listed for this step.
(13) (3S)-Citryl-CoA <=> Oxaloacetate + Acetyl-CoA. Reaction R00354. No gene is listed for this step.

[Further reactions]
- Acetyl-CoA <=> Malonyl-CoA. ATP + Acetyl-CoA + HCO3- <=> ADP + Orthophosphate + Malonyl-CoA (R00742, EC 6.4.1.2). Catalysed by acetyl-CoA carboxylase, biotin carboxylase subunit: accC (L2Y96_03085); acetyl-CoA carboxylase carboxyl transferase subunit alpha: L2Y96_06280; acetyl-CoA carboxylase carboxyl transferase subunit beta: accD (L2Y96_08695); acetyl-CoA carboxylase biotin carboxyl carrier protein: accB (L2Y96_03090).
- 3-Hydroxypropionyl-CoA <=> Propenoyl-CoA. 3-Hydroxypropionyl-CoA <=> Propenoyl-CoA + H2O (R03045, EC 4.2.1.17). Catalysed by 3-hydroxyacyl-CoA dehydrogenase / enoyl-CoA hydratase / 3-hydroxybutyryl-CoA epimerase: L2Y96_09255.
- Propenoyl-CoA <=> Propanoyl-CoA. Propanoyl-CoA + NADP+ <=> Propenoyl-CoA + NADPH + H+ (R00919, EC 1.3.1.-). Catalysed by acrylyl-CoA reductase (NADPH): L2Y96_14075.
- Crotonoyl-CoA <=> (S)-3-Hydroxybutanoyl-CoA. (S)-3-Hydroxybutanoyl-CoA <=> Crotonoyl-CoA + H2O (R03026, EC 4.2.1.17). Catalysed by 3-hydroxyacyl-CoA dehydrogenase / enoyl-CoA hydratase / 3-hydroxybutyryl-CoA epimerase: L2Y96_09255.
- (S)-3-Hydroxybutanoyl-CoA <=> Acetoacetyl-CoA. (S)-3-Hydroxybutanoyl-CoA + NAD+ <=> Acetoacetyl-CoA + NADH + H+ (R01975, EC 1.1.1.35). Catalysed by 3-hydroxyacyl-CoA dehydrogenase / enoyl-CoA hydratase / 3-hydroxybutyryl-CoA epimerase: L2Y96_09255; 3-hydroxyacyl-CoA dehydrogenase: L2Y96_11080.
- Acetoacetyl-CoA <=> Acetyl-CoA. 2 Acetyl-CoA <=> CoA + Acetoacetyl-CoA (R00238, EC 2.3.1.16, 2.3.1.9). Catalysed by acetyl-CoA C-acetyltransferase: L2Y96_15755, L2Y96_21695; acetyl-CoA acyltransferase: L2Y96_11085.
- 2-Hydroxymuconate semialdehyde <=> 2-Hydroxymuconate. 2-Hydroxymuconate semialdehyde + NAD+ + H2O <=> 2-Hydroxymuconate + NADH + H+ (R02762, EC 1.2.1.85). Catalysed by aminomuconate-semialdehyde/2-hydroxymuconate-6-semialdehyde dehydrogenase: L2Y96_15480.
- 2-Hydroxymuconate <=> gamma-Oxalocrotonate (R03966, EC 5.3.2.6). Catalysed by 4-oxalocrotonate tautomerase: L2Y96_10195.
- 2-Hydroxy-5-methyl-cis,cis-muconic semialdehyde <=> 2-Hydroxy-5-methyl-cis,cis-muconate. 2-Hydroxy-5-methyl-cis,cis-muconic semialdehyde + NAD+ + H2O <=> 2-Hydroxy-5-methyl-cis,cis-muconate + NADH + H+ (R05353, EC 1.2.1.85). Catalysed by aminomuconate-semialdehyde/2-hydroxymuconate-6-semialdehyde dehydrogenase: L2Y96_15480.
- 2-Hydroxy-5-methyl-cis,cis-muconate <=> 2-Oxo-5-methyl-cis-muconate (R05389, EC 5.3.2.6). Catalysed by 4-oxalocrotonate tautomerase: L2Y96_10195.
- Acetoacetyl-CoA <=> (R)-3-Hydroxybutanoyl-CoA. (R)-3-Hydroxybutanoyl-CoA + NADP+ <=> Acetoacetyl-CoA + NADPH + H+ (R01977, EC 1.1.1.36). Catalysed by acetoacetyl-CoA reductase: phbB (L2Y96_07240).
- Oxaloacetate + Acetyl-CoA <=> Citrate. Citrate + CoA <=> Acetyl-CoA + H2O + Oxaloacetate (R00351, EC 2.3.3.1, 2.3.3.5). Catalysed by citrate synthase: L2Y96_03150; 2-methylcitrate synthase: prpC.
- Isocitrate <=> Oxalosuccinate. Isocitrate + NADP+ <=> Oxalosuccinate + NADPH + H+ (R01899, EC 1.1.1.42). Catalysed by isocitrate dehydrogenase: L2Y96_20910.
- Oxalosuccinate <=> 2-Oxoglutarate. Oxalosuccinate <=> 2-Oxoglutarate + CO2 (R00268, EC 1.1.1.42). Catalysed by isocitrate dehydrogenase: L2Y96_20910.
- 2-Oxoglutarate <=> L-Glutamate. L-Glutamate + NADP+ + H2O <=> 2-Oxoglutarate + Ammonia + NADPH + H+ (R00248, EC 1.4.1.13). Catalysed by glutamate synthase (NADPH) large chain: gltB (L2Y96_20195); glutamate synthase (NADPH) small chain: L2Y96_20190.
- 5-Aminopentanoate <=> 5-Oxopentanoate. 5-Aminopentanoate + 2-Oxoglutarate <=> 5-Oxopentanoate + L-Glutamate (R02274, EC 2.6.1.48). Catalysed by 4-aminobutyrate aminotransferase / (S)-3-amino-2-methylpropionate transaminase / 5-aminovalerate transaminase: L2Y96_17270.
- Glutaryl-CoA <=> Crotonoyl-CoA. Glutaryl-CoA + Electron-transferring flavoprotein <=> Crotonoyl-CoA + Reduced electron-transferring flavoprotein + CO2 (R02488, EC 1.3.8.6). Catalysed by glutaryl-CoA dehydrogenase: L2Y96_15855.
- L-2-Aminoadipate 6-semialdehyde <=> L-2-Aminoadipate (R13037). Catalysed by L-aminoadipate-semialdehyde dehydrogenase: L2Y96_15810.
- Glycine <=> L-Serine. 5,10-Methylenetetrahydrofolate + Glycine + H2O <=> Tetrahydrofolate + L-Serine (R00945, EC 2.1.2.1). Catalysed by glycine hydroxymethyltransferase: L2Y96_17645.
- Hydroxypyruvate <=> D-Glycerate. D-Glycerate + NAD+ <=> Hydroxypyruvate + NADH + H+ (R01388, EC 1.1.1.81). Catalysed by glyoxylate/hydroxypyruvate/2-ketogluconate reductase: L2Y96_08655.
- 2-Phospho-D-glycerate <=> Phosphoenolpyruvate. 2-Phospho-D-glycerate <=> Phosphoenolpyruvate + H2O (R00658, EC 4.2.1.11). Catalysed by enolase 1/2/3: eno (L2Y96_14750).
- trans-Cinnamate <=> cis-3-(3-Carboxyethenyl)-3,5-cyclohexadiene-1,2-diol. trans-Cinnamate + Oxygen + NADH + H+ <=> cis-3-(3-Carboxyethenyl)-3,5-cyclohexadiene-1,2-diol + NAD+ (R06783, EC 1.14.12.19). Catalysed by 3-phenylpropionate/trans-cinnamate dioxygenase ferredoxin component: L2Y96_17310.
- 5-Carboxy-2-pentenoyl-CoA <=> (3S)-3-Hydroxyadipyl-CoA. 5-Carboxy-2-pentenoyl-CoA + H2O <=> (3S)-3-Hydroxyadipyl-CoA (R06942, EC 4.2.1.17). Catalysed by 3-hydroxyacyl-CoA dehydrogenase / enoyl-CoA hydratase / 3-hydroxybutyryl-CoA epimerase: L2Y96_09255.
- (3S)-3-Hydroxyadipyl-CoA <=> 3-Oxoadipyl-CoA. (3S)-3-Hydroxyadipyl-CoA + NAD+ <=> 3-Oxoadipyl-CoA + NADH + H+ (R06941, EC 1.1.1.35). Catalysed by 3-hydroxyacyl-CoA dehydrogenase / enoyl-CoA hydratase / 3-hydroxybutyryl-CoA epimerase: L2Y96_09255.
- 3-Oxoadipyl-CoA <=> Succinyl-CoA. Succinyl-CoA + Acetyl-CoA <=> CoA + 3-Oxoadipyl-CoA (R00829, EC 2.3.1.16). Catalysed by acetyl-CoA acyltransferase: L2Y96_11085.
- Acetate <=> Acetyl phosphate. ATP + Acetate <=> ADP + Acetyl phosphate (R00315, EC 2.7.2.1). Catalysed by acetate kinase: L2Y96_13190.
- Acetate <=> Acetyl-CoA. ATP + Acetate + CoA <=> AMP + Diphosphate + Acetyl-CoA (R00235, EC 6.2.1.1). Catalysed by acetyl-CoA synthetase: acs (L2Y96_00070).
- 10-Formyltetrahydrofolate <=> 5,10-Methenyltetrahydrofolate. 5,10-Methenyltetrahydrofolate + H2O <=> 10-Formyltetrahydrofolate + H+ (R01655, EC 3.5.4.9). Catalysed by methylenetetrahydrofolate dehydrogenase (NADP+) / methenyltetrahydrofolate cyclohydrolase: folD (L2Y96_11025).
- 5,10-Methenyltetrahydrofolate <=> 5,10-Methylenetetrahydrofolate. 5,10-Methylenetetrahydrofolate + NADP+ <=> 5,10-Methenyltetrahydrofolate + NADPH (R01220, EC 1.5.1.5). Catalysed by methylenetetrahydrofolate dehydrogenase (NADP+) / methenyltetrahydrofolate cyclohydrolase: folD.
- 5,10-Methylenetetrahydrofolate <=> 5-Methyltetrahydrofolate. 5-Methyltetrahydrofolate + NAD+ <=> 5,10-Methylenetetrahydrofolate + NADH + H+ (R07168, EC 1.5.1.54). Catalysed by methylenetetrahydrofolate reductase (NADH): L2Y96_01840, metF (L2Y96_03745).
- (2R)-3-Sulfolactate <=> 3-Sulfopyruvate. (2R)-3-Sulfolactate + NAD+ <=> 3-Sulfopyruvate + NADH + H+ (R07136, EC 1.1.1.37). Catalysed by malate dehydrogenase: L2Y96_08955.
- D-Galactonate <=> 2-Dehydro-3-deoxy-D-galactonate. D-Galactonate <=> 2-Dehydro-3-deoxy-D-galactonate + H2O (R03033, EC 4.2.1.6). Catalysed by galactonate dehydratase: dgoD (L2Y96_20655).
- L-Aspartate <=> 4-Phospho-L-aspartate. ATP + L-Aspartate <=> ADP + 4-Phospho-L-aspartate (R00480, EC 2.7.2.4). Catalysed by bifunctional diaminopimelate decarboxylase / aspartate kinase: L2Y96_17500.
- 4-Phospho-L-aspartate <=> L-Aspartate 4-semialdehyde. L-Aspartate 4-semialdehyde + Orthophosphate + NADP+ <=> 4-Phospho-L-aspartate + NADPH + H+ (R02291, EC 1.2.1.11). Catalysed by aspartate-semialdehyde dehydrogenase: L2Y96_08660.
- 3-Oxopropanoate <=> Acetyl-CoA. 3-Oxopropanoate + CoA + NAD+ <=> Acetyl-CoA + CO2 + NADH + H+ (R00705, EC 1.2.1.18, 1.2.1.27). Catalysed by malonate-semialdehyde dehydrogenase (acetylating) / methylmalonate-semialdehyde dehydrogenase: L2Y96_01860, L2Y96_04265.
- 3-Oxopropanoate <=> Acetyl-CoA. 3-Oxopropanoate + CoA + NADP+ <=> Acetyl-CoA + CO2 + NADPH + H+ (R00706, EC 1.2.1.18). Catalysed by malonate-semialdehyde dehydrogenase (acetylating) / methylmalonate-semialdehyde dehydrogenase: L2Y96_01860, L2Y96_04265.
- Glycerone <=> Glycerone phosphate. ATP + Glycerone <=> ADP + Glycerone phosphate (R01011, EC 2.7.1.29). Catalysed by triose/dihydroxyacetone kinase / FAD-AMP lyase (cyclizing): L2Y96_06705.
- D-Fructose 6-phosphate <=> D-Fructose 1,6-bisphosphate. ATP + D-Fructose 6-phosphate <=> ADP + D-Fructose 1,6-bisphosphate (R00756, EC 2.7.1.11). Catalysed by ATP-dependent phosphofructokinase / diphosphate-dependent phosphofructokinase: L2Y96_19660.
- (S)-Malate <=> Pyruvate + CO2. (S)-Malate + NADP+ <=> Pyruvate + CO2 + NADPH + H+ (R00216, EC 1.1.1.40). Catalysed by malate dehydrogenase (oxaloacetate-decarboxylating)(NADP+): L2Y96_02525.
- Sulfate <=> Adenylyl sulfate. ATP + Sulfate <=> Diphosphate + Adenylyl sulfate (R00529, EC 2.7.7.4). Catalysed by bifunctional enzyme CysN/CysC: cysC (L2Y96_19910); sulfate adenylyltransferase subunit 2: cysD (L2Y96_19905).
- Adenylyl sulfate <=> 3'-Phosphoadenylyl sulfate. ATP + Adenylyl sulfate <=> ADP + 3'-Phosphoadenylyl sulfate (R00509, EC 2.7.1.25). Catalysed by bifunctional enzyme CysN/CysC: cysC.
- Sulfite <=> Hydrogen sulfide. Hydrogen sulfide + 3 NADP+ + 3 H2O <=> Sulfite + 3 NADPH + 3 H+ (R00858, EC 1.8.1.2). Catalysed by sulfite reductase (NADPH) flavoprotein alpha-component: L2Y96_17040.
- 3-(Methylthio)propanoyl-CoA <=> 3-(Methylthio)acryloyl-CoA. 3-(Methylthio)propanoyl-CoA + Acceptor <=> 3-(Methylthio)acryloyl-CoA + Reduced acceptor (R11130, EC 1.3.99.41). Catalysed by 3-(methylsulfanyl)propanoyl-CoA dehydrogenase: L2Y96_17750.
- Acetaldehyde <=> Acetate. Acetaldehyde + NAD+ + H2O <=> Acetate + NADH + H+ (R00710, EC 1.2.1.3). Catalysed by aldehyde dehydrogenase (NAD+): L2Y96_15630.
- Glycolate <=> Glyoxylate. Glycolate + NADP+ <=> Glyoxylate + NADPH + H+ (R00465, EC 1.1.1.79). Catalysed by glyoxylate/hydroxypyruvate/2-ketogluconate reductase: L2Y96_08655.
- Succinate <=> Succinyl-CoA. Succinyl-CoA + Acetate <=> Acetyl-CoA + Succinate (R10343, EC 2.8.3.18). Catalysed by succinyl-CoA:acetate CoA-transferase: L2Y96_05775.
- Fumarate + Acetoacetate <=> 4-Fumarylacetoacetate. Acetoacetate + Fumarate <=> 4-Fumarylacetoacetate + H2O (R01364, EC 3.7.1.2). Catalysed by fumarylacetoacetate (FAA) hydrolase: L2Y96_04660.
- (S)-Malate <=> Glyoxylate. (S)-Malate + CoA <=> Acetyl-CoA + H2O + Glyoxylate (R00472, EC 2.3.3.9). Catalysed by malate synthase: aceB (L2Y96_01560).
- Pyruvate <=> Phosphoenolpyruvate. ATP + Pyruvate <=> ADP + Phosphoenolpyruvate (R00200, EC 2.7.1.40). Catalysed by pyruvate kinase: pyk (L2Y96_04675).
- Pyruvate <=> Acetyl-CoA. Pyruvate + CoA + NAD+ <=> Acetyl-CoA + CO2 + NADH + H+ (R00209, EC 1.2.1.104). Catalysed by pyruvate dehydrogenase E1 component: aceE (L2Y96_02530); dihydrolipoyl dehydrogenase: lpdA (L2Y96_14065), lpdA (L2Y96_19415); pyruvate dehydrogenase E2 component (dihydrolipoyllysine-residue acetyltransferase): aceF (L2Y96_19420).
- Oxaloacetate <=> Phosphoenolpyruvate. GTP + Oxaloacetate <=> GDP + Phosphoenolpyruvate + CO2 (R00431, EC 4.1.1.32). Catalysed by phosphoenolpyruvate carboxykinase (GTP): L2Y96_05030.
- Oxaloacetate <=> Phosphoenolpyruvate. ITP + Oxaloacetate <=> IDP + Phosphoenolpyruvate + CO2 (R00726, EC 4.1.1.32). Catalysed by phosphoenolpyruvate carboxykinase (GTP): L2Y96_05030.
- L-Glutamate <=> L-Glutamine. 2 L-Glutamate + NADP+ <=> L-Glutamine + 2-Oxoglutarate + NADPH + H+ (R00114, EC 1.4.1.13). Catalysed by glutamate synthase (NADPH) large chain: gltB; glutamate synthase (NADPH) small chain: L2Y96_20190.
- L-Glutamate <=> 2-Oxoglutarate. L-Glutamate + NAD+ + H2O <=> 2-Oxoglutarate + Ammonia + NADH + H+ (R00243, EC 1.4.1.2). Catalysed by glutamate dehydrogenase: L2Y96_15875.
- 2-Oxoglutarate <=> Succinyl-CoA. 2-Oxoglutarate + CoA + NAD+ <=> Succinyl-CoA + CO2 + NADH + H+ (R08549, EC 1.2.1.105). Catalysed by 2-oxoglutarate dehydrogenase E1 component: L2Y96_14055; dihydrolipoyl dehydrogenase: lpdA; 2-oxoglutarate dehydrogenase E2 component (dihydrolipoamide succinyltransferase): odhB (L2Y96_14060).
- 4-Aminobutanoate <=> Succinate semialdehyde. 4-Aminobutanoate + 2-Oxoglutarate <=> Succinate semialdehyde + L-Glutamate (R01648, EC 2.6.1.19). Catalysed by 4-aminobutyrate aminotransferase / (S)-3-amino-2-methylpropionate transaminase / 5-aminovalerate transaminase: L2Y96_17270.
- L-Glutamate <=> L-Glutamyl-tRNA(Glu). tRNA(Glu) + L-Glutamate + ATP <=> L-Glutamyl-tRNA(Glu) + Diphosphate + AMP (R05578, EC 6.1.1.17). Catalysed by glutamyl-tRNA synthetase: gltX (L2Y96_08715).
- L-Glutamyl-tRNA(Glu) <=> (S)-4-Amino-5-oxopentanoate. L-Glutamyl-tRNA(Glu) + NADPH + H+ <=> (S)-4-Amino-5-oxopentanoate + tRNA(Glu) + NADP+ (R04109, EC 1.2.1.70). Catalysed by glutamyl-tRNA reductase: hemA (L2Y96_05465).
- (S)-4-Amino-5-oxopentanoate <=> 5-Aminolevulinate. 5-Aminolevulinate <=> (S)-4-Amino-5-oxopentanoate (R02272, EC 5.4.3.8). Catalysed by glutamate-1-semialdehyde 2,1-aminomutase: hemL (L2Y96_19620).
- 5-Aminolevulinate <=> Porphobilinogen. 2 5-Aminolevulinate <=> Porphobilinogen + 2 H2O (R00036, EC 4.2.1.24). Catalysed by porphobilinogen synthase: hemB (L2Y96_02145).
- Porphobilinogen <=> Hydroxymethylbilane. 4 Porphobilinogen + H2O <=> Hydroxymethylbilane + 4 Ammonia (R00084, EC 2.5.1.61). Catalysed by hydroxymethylbilane synthase: hemC (L2Y96_22490).
- Hydroxymethylbilane <=> Uroporphyrinogen III. Hydroxymethylbilane <=> Uroporphyrinogen III + H2O (R03165, EC 4.2.1.75). Catalysed by uroporphyrinogen-III synthase: L2Y96_02960.
- Uroporphyrinogen III <=> Precorrin 2. 2 S-Adenosyl-L-methionine + Uroporphyrinogen III <=> 2 S-Adenosyl-L-homocysteine + Precorrin 2 (R03194, EC 2.1.1.107). Catalysed by uroporphyrin-III C-methyltransferase: L2Y96_02965.
- Isocitrate <=> Glyoxylate. Isocitrate <=> Succinate + Glyoxylate (R00479, EC 4.1.3.1). Catalysed by isocitrate/methylisocitrate lyase: aceA.
- Isocitrate <=> 2-Oxoglutarate. Isocitrate + NAD+ <=> 2-Oxoglutarate + CO2 + NADH + H+ (R00709, EC 1.1.1.41). Catalysed by isocitrate dehydrogenase (NAD+): L2Y96_14850.
- 3-Phospho-D-glycerate <=> 3-Phosphonooxypyruvate. 3-Phospho-D-glycerate + NAD+ <=> 3-Phosphonooxypyruvate + NADH + H+ (R01513, EC 1.1.1.95). Catalysed by D-3-phosphoglycerate dehydrogenase / 2-oxoglutarate reductase: serA (L2Y96_07010).
- D-Fructose 6-phosphate <=> D-Erythrose 4-phosphate. D-Fructose 6-phosphate + Orthophosphate <=> Acetyl phosphate + D-Erythrose 4-phosphate + H2O (R00761, EC 4.1.2.22). Catalysed by xylulose-5-phosphate/fructose-6-phosphate phosphoketolase: L2Y96_13185.
- D-Fructose 6-phosphate <=> D-Fructose 1,6-bisphosphate. Diphosphate + D-Fructose 6-phosphate <=> Orthophosphate + D-Fructose 1,6-bisphosphate (R00764, EC 2.7.1.90). Catalysed by ATP-dependent phosphofructokinase / diphosphate-dependent phosphofructokinase: L2Y96_19660.
